One subsystem of iCre1355_hetero (FarukEfe/McMasterU-iGEM-2025-Modelling), a genome-scale metabolic model of Chlamydomonas reinhardtii: 15 reactions and 12 genes.

1. 2-Dehydropantoate transport, nucleus
   2-Dehydropantoate [cytosol] <-> 2-Dehydropantoate [nucleus]

2. S-Adenosylhomocysteine transport, nucleus
   S-Adenosyl-L-homocysteine [cytosol] <-> S-Adenosyl-L-homocysteine [nucleus]

3. S-Adenosyl-L-methionine transport, nucleus
   S-Adenosyl-L-methionine [cytosol] <-> S-Adenosyl-L-methionine [nucleus]

4. AMP transport, nucleus
   AMP [cytosol] <-> AMP [nucleus]

5. adenosine 5'-phosphosulfate transport, nucleus
   Adenosine 5'-phosphosulfate [cytosol] <-> Adenosine 5'-phosphosulfate [nucleus]

6. GMP transport, nucleus
   GMP [cytosol] <-> GMP [nucleus] + H+ [nucleus]

7. hydrogen peroxide transport via diffusion, nucleus
   Hydrogen peroxide [cytosol] <-> Hydrogen peroxide [nucleus]

8. water transport via diffusion, nucleus
   H2O [cytosol] <-> H2O [nucleus]

9. Ammonium transporter, nucleus
   Ammonium [cytosol] <-> Ammonium [nucleus]
   Genes: Cre13.g569850.t1.2 or Cre02.g111050.t1.1 or Cre03.g159254.t1.2 or Cre03.g159254.t2.1 or Cre07.g355650.t1.1 or Cre09.g400750.t1.2 or Cre14.g629920.t1.1 or Cre06.g293051.t1.1 or Cre12.g531000.t1.2 or Cre12.g531000.t2.1

10. O2 transport (diffusion), nucleus
   O2 [cytosol] <-> O2 [nucleus]

11. phosphate transport, nuclear
   Phosphate [cytosol] <-> Phosphate [nucleus]
   Genes: Cre03.g172300.t1.2

12. sulfate transport, nucleus
   Sulfate [cytosol] <-> Sulfate [nucleus]

13. udp intracellular transport, nucleus
   UDP [cytosol] <-> UDP [nucleus]

14. NAD transport, nucleus
   Nicotinamide adenine dinucleotide [nucleus] -> Nicotinamide adenine dinucleotide [cytosol]

15. UDP-glucose ABC transporter, nuclear
   UDP-glucose [cytosol] + ATP [cytosol] + H2O [cytosol] -> UDP-glucose [nucleus] + ADP [cytosol] + Phosphate [cytosol] + H+ [cytosol]
   Genes: Cre16.g673000.t1.2

Subsystem: Transport, nucleus